Pathway: Phosphotransferase system (PTS) - Chlamydia trachomatis C/TW-3
KEGG pathway ctct02060
Organism: Chlamydia trachomatis C/TW-3 (Prokaryotes > Bacteria > Chlamydiota > Chlamydia)
The steps and any description are KEGG's general ones. This genome's genes are matched to them by orthology.
Class: Environmental Information Processing > Membrane transport

## Interactions and regulation (reference wiring, genes placed by orthology)
CTW3_01830 [ptsI] activates CTW3_01835 [ptsH] by phosphorylation.
Nitrogen is linked to CTW3_01570 [ptsN]/CTW3_01575 [ptsN] (relation type not given).

## Genes
CTW3_01830: phosphoenolpyruvate-protein phosphotransferase [K08483; EC 2.7.3.9]
CTW3_01835: phosphocarrier protein HPr [K02784]
CTW3_01570: PTS fructose transporter subunit IIA [K02806; EC 2.7.1.-]
CTW3_01575: PTS fructose transporter subunit IIA [K02806; EC 2.7.1.-]
